Propanoate metabolism in Cutibacterium acnes HL043PA1
Subsystem of AGORA2 Cutibacterium acnes HL043PA1, a genome-scale metabolic model of Cutibacterium acnes HL043PA1, version 2.01. It holds 11 reactions and 18 genes.

1. 2-Hydroxybutyrate:NAD+ Oxidoreductase, EC 1.1.1.27
   2-Hydroxybutyrate + NAD+ <=> 2-Oxobutanoate + H+ + NADH  (cytosol)
   Genes: WP_002515491.1 or HMPREF9570_RS04140 or HMPREF9570_RS08180 or HMPREF9570_RS09755

2. Acetoacetyl Coenzyme A:Acetate Coa-Transferase, EC 6.2.1.16
   Acetoacetate + ATP + CoA => Acetoacetyl-CoA + AMP + Diphosphate  (cytosol)
   Genes: (HMPREF9570_RS03425 or HMPREF9570_RS10340 or HMPREF9570_RS01605) and unknown gene

3. ATP:branched-chain-fatty-acid 1-phosphotransferase
   ATP + H+ + Isobutyrate, 2-Methylpropanoate <=> 2-Methylpropanoyl phosphate + ADP  (cytosol)
   Genes: WP_002514581.1

4. Methylmalonyl-CoA mutase, EC 5.4.99.2
   Succinyl-CoA <=> (R)-methylmalonyl-CoA(5-)  (cytosol)
   Genes: WP_002520323.1 or HMPREF9570_RS00720

5. methylmalonyl-CoA epimerase, EC 5.1.99.1
   (R)-methylmalonyl-CoA(5-) <=> (S)-methylmalonyl-CoA(5-)  (cytosol)
   Genes: WP_002513611.1

6. S 2 Methyl 3 oxopropanoyl CoA pyruvate carboxyltransferase
   (S)-methylmalonyl-CoA(5-) + Pyruvate <=> Oxaloacetate + Propanoyl-CoA  (cytosol)
   Genes: HMPREF9570_RS07650 or WP_002515648.1

7. Malonyl CoA pyruvate carboxytransferase
   Malonyl-CoA + Pyruvate <=> Acetyl-CoA + Oxaloacetate  (cytosol)
   Genes: WP_002515648.1 or HMPREF9570_RS07650

8. Phosphate acetyltransferase, EC 2.3.1.8
   phosphate + Propanoyl-CoA => CoA + Propanoyl phosphate  (cytosol)

9. Propionate kinase, EC 2.7.2.1
   ADP + Propanoyl phosphate <=> ATP + Propionate  (cytosol)

10. Acetate Coenzyme A Ligase (ADP-Forming), EC 6.2.1.13
   ATP + CoA + Propionate => ADP + phosphate + Propanoyl-CoA  (cytosol)
   Genes: unknown gene and (HMPREF9570_RS12560 or HMPREF9570_RS08070 or HMPREF9570_RS08075)

11. 3-Oxopropanoate:NADP+ oxidoreductase (decarboxylating, CoA-acetylating)
   CoA + 3-oxopropanoate + NADP+ <=> H+ + Malonyl-CoA + NADPH  (cytosol)
   Genes: WP_011183651.1 or HMPREF9570_RS04970